16bestgem Ectocarpus sp7: NAD de novo biosynthesis IV (anaerobic)
Organism: Ectocarpus
6 reactions and 12 genes.

reaction | equation | compartment | EC | gene rule | PMID
RXN-9772: L-aspartate : fumarate oxidoreductase (deaminating) | L-aspartate + fumarate => H+ + 2-iminosuccinate + succinate | cytosol | - | Ec_05_003640_1 | -
QUINOLINATE-SYNTHA-RXN: quinolinate synthase | 2-iminosuccinate + glycerone phosphate => quinolinate + 2 H2O + phosphate | cytosol | - | Ec_25_002400_1 | -
QUINOPRIBOTRANS-RXN: Nicotinate-nucleotide:pyrophosphate phosphoribosyltransferase | 5-phospho-α-D-ribose 1-diphosphate + quinolinate + 2 H+ => β-nicotinate D-ribonucleotide + diphosphate + CO2 | cytosol | - | (Ec_09_003390_1) or (Ec_27_002350_2 and Ec_27_002350_1) | -
NICONUCADENYLYLTRAN-RXN: ATP:nicotinamide-nucleotide adenylyltransferase | β-nicotinate D-ribonucleotide + ATP + H+ => nicotinate adenine dinucleotide + diphosphate | cytosol | - | (Ec_07_004950_1) or (Ec_12_002450_1 and Ec_12_002470_2) or (Ec_10_001940_1) or (Ec_21_002030_1 and Ec_21_002030_2) | -
NAD-SYNTH-GLN-RXN: Deamido-NAD+:L-glutamine amido-ligase (AMP-forming) | ATP + nicotinate adenine dinucleotide + L-glutamine + H2O => H+ + L-glutamate + AMP + diphosphate + NAD+ | cytosol | - | Ec_14_000810_1 | -
NAD-SYNTH-NH3-RXN: NAD+ synthase | ammonium + ATP + nicotinate adenine dinucleotide => H+ + AMP + diphosphate + NAD+ | cytosol | - | Ec_14_000810_1 | -